Skeletal Muscle ['T1(81405)'] (ACabbia/tissueModels-distance): Xenobiotics metabolism
Organism: an organism or community that the file does not name
5 reactions and 1 gene.
The model file names no subsystems; reactions are grouped by the subsystem or pathway that their identifiers have in BiGG, VMH, KEGG or MetaCyc, so a group may be only a fragment of its pathway.

reaction | equation | compartment | EC | gene rule | PMID
RN0021 | Benzo[a]pyrene-2,3-oxide + H2O <-> Benzo[a]pyrene-2,3-diol | endoplasmic reticulum | - | HGNC:3401 | -
RN0022 | Benzo[a]pyrene-4,5-oxide + H2O <-> Benzo[a]pyrene-4,5-diol | endoplasmic reticulum | - | HGNC:3401 | -
RN0023 | Benzo[a]pyrene-9,10-oxide + H2O <-> Benzo[a]pyrene-9,10-diol | endoplasmic reticulum | - | HGNC:3401 | -
RN0028 | 7,12-Dimethylbenz[a]anthracene-3,4-oxide + H2O <-> 7,12-Dimethylbenz[a]anthracene-3,4-diol | endoplasmic reticulum | - | HGNC:3401 | -
RN0031 | Dibenzo[a,l]pyrene-11,12-epoxide + H2O <-> Dibenzo[a,l]pyrene-11,12-diol | endoplasmic reticulum | - | HGNC:3401 | -